One subsystem of iECs_1301 (pascalaldo/bigg_models_data), a genome-scale metabolic model of an organism or community that the file does not name: 38 reactions and 29 genes.

reaction | equation | compartment | EC | gene rule | PMID
D-alanine-D-alanine dipeptidase | H2O + D-Alanyl-D-alanine => 2 D-Alanine | cytosol | 3.4.13.22 | ECs2092 | -
murein D,D-endopeptidase (murein3px4p) (periplasm) | H2O + two disacharide linked murein units, tripeptide crosslinked tetrapeptide (A2pm->D-ala) (middle of chain) => two linked disacharide tetrapeptide and tripeptide murein units (uncrosslinked, middle of chain) | periplasm | - | ECs4061 or ECs3212 or ECs3021 | -
murein lytic transglycosylase (murein4p3p) (periplasm) | two linked disacharide tetrapeptide and tripeptide murein units (uncrosslinked, middle of chain) => N-Acetyl-D-glucosamine(anhydrous)N-Acetylmuramyl-tetrapeptide + N-Acetyl-D-glucosamine(anhydrous)N-Acetylmuramyl-tripeptide | periplasm | - | ECs1687 or ECs3424 or ECs3839 or ECs5350 or ECs3673 or ECs3558 | -
N-Acetyl-D-glucosamine(anhydrous)N-Acetylmuramyl-tripeptide amidase (periplasm) | H2O + N-Acetyl-D-glucosamine(anhydrous)N-Acetylmuramyl-tripeptide => L-alanine-D-glutamate-meso-2,6-diaminoheptanedioate + N-Acetyl-D-glucosamine(anhydrous)N-Acetylmuramic acid | periplasm | - | ECs3306 or ECs3674 or ECs5145 | -
tripeptide (LalaDgluMdap) transport via ABC system (periplasm) | L-alanine-D-glutamate-meso-2,6-diaminoheptanedioate [periplasm] + ATP [cytosol] + H2O [cytosol] => Phosphate [cytosol] + H+ [cytosol] + L-alanine-D-glutamate-meso-2,6-diaminoheptanedioate [cytosol] + ADP [cytosol] | several | - | ECs1911 and ECs1744 and ECs1745 and ECs1746 and ECs1747 | -
L-alanyl-gamma-D-glutamyl-meso-diaminopimelate hydrolase | L-alanine-D-glutamate-meso-2,6-diaminoheptanedioate + H2O => L-alanine-D-glutamate + meso-2,6-Diaminoheptanedioate | cytosol | - | ECs1905 | -
L-alanyl-gamma-glutamate epimerase | L-alanine-D-glutamate <=> L-alanine-L-glutamate | cytosol | 5.1.1.20 | ECs1904 | -
L-alanyl-gamma-L-glutamate peptidase | L-alanine-L-glutamate + H2O => L-Glutamate + L-Alanine | cytosol | 3.4.13.18 | ECs0264 | -
UDP-N-acetylmuramate:L-alanyl-gamma-D-glutamyl-meso-diaminopimelate ligase | L-alanine-D-glutamate-meso-2,6-diaminoheptanedioate + ATP + UDP-N-acetylmuramate => Phosphate + H+ + ADP + UDP-N-acetylmuramoyl-L-alanyl-D-gamma-glutamyl-meso-2,6-diaminopimelate | cytosol | - | ECs5210 | -
GlcNAc-anhMurNAc transport in via proton symport (periplasm) | N-Acetyl-D-glucosamine(anhydrous)N-Acetylmuramic acid [periplasm] + H+ [periplasm] => H+ [cytosol] + N-Acetyl-D-glucosamine(anhydrous)N-Acetylmuramic acid [cytosol] | several | - | ECs0487 | -
N-Acetyl-D-glucosamine(anhydrous)N-Acetylmuramyl beta -1,4-N-acetylglucosaminidase | N-Acetyl-D-glucosamine(anhydrous)N-Acetylmuramic acid + H2O => N-Acetyl-D-glucosamine + 1,6-anhydrous-N-Acetylmuramate | cytosol | - | ECs1485 | -
N-acetylglucosamine kinase | N-Acetyl-D-glucosamine + ATP => N-Acetyl-D-glucosamine 6-phosphate + H+ + ADP | cytosol | 2.7.1.59 | ECs1497 | -
1,6-anhydrous-N-Acetylmuramate kinase | 1,6-anhydrous-N-Acetylmuramate + ATP + H2O => H+ + ADP + N-acetylmuramate 6-phosphate | cytosol | - | ECs2349 | -
GlcNAc-anhMurNAc tripeptide transport in via proton symport (periplasm) | N-Acetyl-D-glucosamine(anhydrous)N-Acetylmuramyl-tripeptide [periplasm] + H+ [periplasm] => N-Acetyl-D-glucosamine(anhydrous)N-Acetylmuramyl-tripeptide [cytosol] + H+ [cytosol] | several | - | ECs0487 | -
N-Acetyl-D-glucosamine(anhydrous)N-Acetylmuramyl-tripeptide amidase | N-Acetyl-D-glucosamine(anhydrous)N-Acetylmuramyl-tripeptide + H2O => L-alanine-D-glutamate-meso-2,6-diaminoheptanedioate + N-Acetyl-D-glucosamine(anhydrous)N-Acetylmuramic acid | cytosol | - | ECs0114 | -
N-Acetyl-D-glucosamine(anhydrous)N-Acetylmuramyl-tripeptide beta -1,4-N-acetylglucosaminidase | N-Acetyl-D-glucosamine(anhydrous)N-Acetylmuramyl-tripeptide + H2O => 1,6-anhydrous-N-Acetylmuramyl-tripeptide + N-Acetyl-D-glucosamine | cytosol | - | ECs1485 | -
anhydrous-N-Acetylmuramyl-tripeptide amidase | 1,6-anhydrous-N-Acetylmuramyl-tripeptide + H2O => L-alanine-D-glutamate-meso-2,6-diaminoheptanedioate + 1,6-anhydrous-N-Acetylmuramate | cytosol | - | ECs0114 | -
N-Acetyl-D-glucosamine(anhydrous)N-Acetylmuramyl-tetrapeptide amidase (periplasm) | H2O + N-Acetyl-D-glucosamine(anhydrous)N-Acetylmuramyl-tetrapeptide => N-Acetyl-D-glucosamine(anhydrous)N-Acetylmuramic acid + L-alanine-D-glutamate-meso-2,6-diaminoheptanedioate-D-alanine | periplasm | - | ECs3306 or ECs3674 or ECs5145 | -
tetrapeptide L,D-carboxypeptidase (periplasm) | H2O + L-alanine-D-glutamate-meso-2,6-diaminoheptanedioate-D-alanine => L-alanine-D-glutamate-meso-2,6-diaminoheptanedioate + D-Alanine | periplasm | - | - | -
tetrapeptide (LalaDgluMdapDala) transport via ABC system (periplasm) | ATP [cytosol] + L-alanine-D-glutamate-meso-2,6-diaminoheptanedioate-D-alanine [periplasm] + H2O [cytosol] => L-alanine-D-glutamate-meso-2,6-diaminoheptanedioate-D-alanine [cytosol] + Phosphate [cytosol] + H+ [cytosol] + ADP [cytosol] | several | - | ECs1743 and ECs1744 and ECs1745 and ECs1746 and ECs1747 | -
tetrapeptide L,D-carboxypeptidase | L-alanine-D-glutamate-meso-2,6-diaminoheptanedioate-D-alanine + H2O => L-alanine-D-glutamate-meso-2,6-diaminoheptanedioate + D-Alanine | cytosol | - | ECs1688 | -
UDP-N-acetylmuramate:L-alanyl-gamma-D-glutamyl-meso-diaminopimelate-D-alanine ligase | L-alanine-D-glutamate-meso-2,6-diaminoheptanedioate-D-alanine + ATP + UDP-N-acetylmuramate => Phosphate + ADP + H+ + UDP-N-acetylmuramoyl-L-alanyl-D-gamma-glutamyl-meso-2,6-diaminopimelate-D-alanine | cytosol | - | ECs5210 | -
UDP-N-acetylmuramoyl-L-alanyl-D-gamma-glutamyl-meso-2,6-diaminopimelate-D-alanine L,D-carboxypeptidase | UDP-N-acetylmuramoyl-L-alanyl-D-gamma-glutamyl-meso-2,6-diaminopimelate-D-alanine + H2O => D-Alanine + UDP-N-acetylmuramoyl-L-alanyl-D-gamma-glutamyl-meso-2,6-diaminopimelate | cytosol | - | ECs1688 | -
N-Acetyl-D-glucosamine(anhydrous)N-Acetylmuramyl-tetrapeptide L,D-carboxypeptidase (periplasmic) | H2O + N-Acetyl-D-glucosamine(anhydrous)N-Acetylmuramyl-tetrapeptide => N-Acetyl-D-glucosamine(anhydrous)N-Acetylmuramyl-tripeptide + D-Alanine | periplasm | - | - | -
GlcNAc-anhMurNAc tetrapeptide transport in via proton symport (periplasm) | N-Acetyl-D-glucosamine(anhydrous)N-Acetylmuramyl-tetrapeptide [periplasm] + H+ [periplasm] => H+ [cytosol] + N-Acetyl-D-glucosamine(anhydrous)N-Acetylmuramyl-tetrapeptide [cytosol] | several | - | ECs0487 | -
N-Acetyl-D-glucosamine(anhydrous)N-Acetylmuramyl-tetrapeptide amidase | N-Acetyl-D-glucosamine(anhydrous)N-Acetylmuramyl-tetrapeptide + H2O => L-alanine-D-glutamate-meso-2,6-diaminoheptanedioate-D-alanine + N-Acetyl-D-glucosamine(anhydrous)N-Acetylmuramic acid | cytosol | - | ECs0114 | -
N-Acetyl-D-glucosamine(anhydrous)N-Acetylmuramyl-tetrapeptide L,D-carboxypeptidase | N-Acetyl-D-glucosamine(anhydrous)N-Acetylmuramyl-tetrapeptide + H2O => N-Acetyl-D-glucosamine(anhydrous)N-Acetylmuramyl-tripeptide + D-Alanine | cytosol | - | ECs1688 | -
N-Acetyl-D-glucosamine(anhydrous)N-Acetylmuramyl-tetrapeptide beta -1,4-N-acetylglucosaminidase | N-Acetyl-D-glucosamine(anhydrous)N-Acetylmuramyl-tetrapeptide + H2O => N-Acetyl-D-glucosamine + 1,6-anhydrous-N-Acetylmuramyl-tetrapeptide | cytosol | - | ECs1485 | -
anhydrous-N-Acetylmuramyl-tetrapeptide amidase | 1,6-anhydrous-N-Acetylmuramyl-tetrapeptide + H2O => L-alanine-D-glutamate-meso-2,6-diaminoheptanedioate-D-alanine + 1,6-anhydrous-N-Acetylmuramate | cytosol | - | ECs0114 | -
anhydrous-N-Acetylmuramyl-tetrapeptide L,D-carboxypeptidase | 1,6-anhydrous-N-Acetylmuramyl-tetrapeptide + H2O => 1,6-anhydrous-N-Acetylmuramyl-tripeptide + D-Alanine | cytosol | - | ECs1688 | -
murein D,D-endopeptidase (murein5px4p) (periplasm) | H2O + two disacharide linked murein units, pentapeptide crosslinked tetrapeptide (A2pm->D-ala) (middle of chain) => two linked disacharide pentapeptide and tetrapeptide murein units (uncrosslinked, middle of chain) | periplasm | - | ECs4061 or ECs3212 or ECs3021 | -
murein D,D-endopeptidase (murein4px4px4p) (periplasm) | H2O + three disacharide linked murein units (tetrapeptide crosslinked tetrapeptide (A2pm->D-ala) & tetrapeptide corsslinked tetrapeptide (A2pm->D-ala)) (middle of chain) => three disacharide linked murein units (tetrapeptide crosslinked tetrapeptide (A2pm->D-ala), one uncrosslinked tetrapaptide) (middle of chain) | periplasm | - | ECs4061 or ECs3212 or ECs3021 | -
murein lytic transglycosylase (murein4px4p4p) (periplasm) | three disacharide linked murein units (tetrapeptide crosslinked tetrapeptide (A2pm->D-ala), one uncrosslinked tetrapaptide) (middle of chain) => N-Acetyl-D-glucosamine(anhydrous)N-Acetylmuramyl-tetrapeptide + two disacharide linked murein units, tetrapeptide corsslinked tetrapeptide (A2pm->D-ala) (middle of chain) | periplasm | - | ECs3558 or ECs1687 or ECs3839 or ECs3424 or ECs5350 or ECs3673 | -
murein D,D-endopeptidase (murein4px4p) (periplasm) | H2O + two disacharide linked murein units, tetrapeptide corsslinked tetrapeptide (A2pm->D-ala) (middle of chain) => two linked disacharide tetrapeptide murein units (uncrosslinked, middle of chain) | periplasm | - | ECs4061 or ECs3212 or ECs3021 | -
murein lytic transglycosylase (murein4p4p) (periplasm) | two linked disacharide tetrapeptide murein units (uncrosslinked, middle of chain) => 2 N-Acetyl-D-glucosamine(anhydrous)N-Acetylmuramyl-tetrapeptide | periplasm | - | ECs3424 or ECs3839 or ECs5350 or ECs3673 or ECs3558 or ECs1687 | -
murein L,D-endopeptidase (murein3px3p) (periplasm) | H2O + two disacharide linked murein units, tripeptide crosslinked tripeptide (A2pm->A2pm) (middle of chain) => two linked disacharide tripeptide murein units (uncrosslinked, middle of chain) | periplasm | - | - | -
murein lytic transglycosylase (murein3p3p) (periplasm) | two linked disacharide tripeptide murein units (uncrosslinked, middle of chain) => 2 N-Acetyl-D-glucosamine(anhydrous)N-Acetylmuramyl-tripeptide | periplasm | - | ECs1687 or ECs3839 or ECs3424 or ECs5350 or ECs3673 or ECs3558 | -
murein L,D-endopeptidase (murein5px3p) (periplasm) | H2O + two disacharide linked murein units, pentapeptide corsslinked tripeptide (A2pm->A2pm) (middle of chain) => two linked disacharide pentapeptide and tripeptide murein units (uncrosslinked, middle of chain) | periplasm | - | - | -

Genes: ECs1911, ECs1744, ECs1745, ECs1746, ECs1747, ECs1688, ECs1743, ECs1497, ECs0114, ECs3306, ECs3674, ECs5145, ECs1485, ECs0487, ECs2092, ECs1904, ECs2349, ECs1905, ECs0264, ECs4061, ECs3212, ECs3021, ECs3424, ECs3839, ECs5350, ECs3673, ECs3558, ECs1687, ECs5210

Subsystem: Murein Recycling